One subsystem of Path2Models BMID000000141947, a genome-scale metabolic model of Nocardiopsis dassonvillei (strain ATCC 23218 / DSM 43111 / IMRU 509 / JCM 7437 / NCTC 10488): 14 reactions and 21 genes.
The model assigns no subsystems; reactions are grouped by the KEGG pathway of their KEGG reaction, so a group may be only a fragment of its pathway. Arrows are two-way because the pipeline did not curate directions.

- H(+) + CMP + 3-sn-phosphatidyl-L-serine <-> a CDP-diacylglycerol + L-serine in the intracellular. CDP-diacylglycerol:L-serine 3-phosphatidyltransferase (EC 2.7.8.8), encoded by Ndas_2826.
- H(+) + diphosphate(3-) + a CDP-diacylglycerol <-> H(+) + a 1,2-diacylglycerol-3-phosphate + CTP(3-) in the intracellular. CTP:phosphatidate cytidyltransferase (EC 2.7.7.41), encoded by Ndas_0242.
- a 1,2-diacylglycerol-3-phosphate + CoA <-> 1-acyl-sn-glycerol 3-phosphate + acyl-CoA in the intracellular. acyl-CoA:1-acyl-sn-glycerol-3-phosphate 2-O-acyltransferase (EC 2.3.1.51), encoded by Ndas_1851 or Ndas_2550 or Ndas_3128.
- CoA + 1-acyl-sn-glycerol 3-phosphate <-> acyl-CoA + sn-glycerol 3-phosphate(2-) in the intracellular. acyl-CoA:sn-glycerol-3-phosphate 1-O-acyltransferase (EC 2.3.1.15), encoded by Ndas_4155.
- H2O + sn-glycero-3-phosphoethanolamine zwitterion <-> H(+) + ethanolamine + sn-glycerol 3-phosphate(2-) in the intracellular. sn-Glycero-3-phosphoethanolamine glycerophosphohydrolase (EC 3.1.4.2, 3.1.4.46), encoded by Ndas_0576 or Ndas_0777 or Ndas_2276 or Ndas_3873 or Ndas_4172.
- ethanolamine + 3-sn-phosphatidyl-L-serine <-> sn-glycero-3-phosphoethanolamine zwitterion + L-serine in the intracellular. L-1-phosphatidylethanolamine:L-serine phosphatidyltransferase (EC 2.7.8.29), encoded by Ndas_1772 or Ndas_2825.
- H(+) + 3-sn-phosphatidyl-L-serine <-> CO(2) + sn-glycero-3-phosphoethanolamine zwitterion in the intracellular. Phsophatidyl-L-serine carboxy-lyase (EC 4.1.1.65), encoded by Ndas_1772 or Ndas_2825.
- H(+) + NADH(2-) + glycerone phosphate <-> sn-glycerol 3-phosphate(2-) + NAD(+) in the intracellular. sn-Glycerol-3-phosphate:NAD+ 2-oxidoreductase (EC 1.1.1.261, 1.1.1.8, 1.1.1.94), encoded by Ndas_0190.
- H(+) + NADPH + glycerone phosphate <-> NADP(+) + sn-glycerol 3-phosphate(2-) in the intracellular. sn-Glycerol-3-phosphate:NADP+ 2-oxidoreductase (EC 1.1.1.261, 1.1.1.94), encoded by Ndas_0190.
- H(+) + sn-glycerol 3-phosphate(2-) + FAD <-> H(+) + FADH2 + glycerone phosphate in the intracellular. sn-Glycerol-3-phosphate:(acceptor) 2-oxidoreductase (EC 1.1.5.3, 1.1.99.5), encoded by Ndas_0304 or Ndas_3651 or Ndas_4019.
- H2O + L-alpha-glycerophosphocholine <-> H(+) + sn-glycerol 3-phosphate(2-) + choline in the intracellular. sn-Glycero-3-phosphocholine glycerophosphohydrolase (EC 3.1.4.2, 3.1.4.46), encoded by Ndas_0576 or Ndas_0777 or Ndas_2276 or Ndas_3873 or Ndas_4172.
- H(+) + CMP + 3-(3-sn-phosphatidyl)-sn-glycerol 1-phosphate <-> a CDP-diacylglycerol + sn-glycerol 3-phosphate(2-) in the intracellular. CDP-diacylglycerol:sn-glycerol-3-phosphate 3-phosphatidyltransferase (EC 2.7.8.5), encoded by Ndas_0652 or Ndas_0819 or Ndas_1468.
- H(+) + CMP + a cardiolipin <-> a CDP-diacylglycerol + sn-glycerol 3-phosphate(2-) in the intracellular. CDP-diacylglycerol:phosphatidylglycerol 3-phosphatidyltransferase (EC 2.7.8.-, 2.7.8.5), encoded by Ndas_4096.
- alditol + a cardiolipin <-> 2 sn-glycerol 3-phosphate(2-) in the intracellular. R07390 (EC 2.7.8.-), encoded by Ndas_4096.

Subsystem: Glycerophospholipid metabolism